A KEGG organism pathway
Organism: Lysobacter sp. CW239 (Prokaryotes > Bacteria > other Gammaproteobacteria > Lysobacter)
The steps and any description are KEGG's general ones. This genome's genes are matched to them by orthology.
Only part of this genome's gene assignments is listed here.

[Reactions]
Crotonoyl-CoA => (S)-3-Hydroxybutanoyl-CoA. (S)-3-Hydroxybutanoyl-CoA <=> Crotonoyl-CoA + H2O (R03026, EC 4.2.1.17). Catalysed by 3-hydroxyacyl-CoA dehydrogenase / enoyl-CoA hydratase / 3-hydroxybutyryl-CoA epimerase: H2514_04140.
(S)-3-Hydroxybutanoyl-CoA <=> Acetoacetyl-CoA. (S)-3-Hydroxybutanoyl-CoA + NAD+ <=> Acetoacetyl-CoA + NADH + H+ (R01975, EC 1.1.1.35). Catalysed by 3-hydroxyacyl-CoA dehydrogenase / enoyl-CoA hydratase / 3-hydroxybutyryl-CoA epimerase: H2514_04140.
[Dihydrolipoyllysine-residue succinyltransferase] S-glutaryldihydrolipoyllysine => Glutaryl-CoA. Glutaryl-CoA + Enzyme N6-(dihydrolipoyl)lysine <=> CoA + [Dihydrolipoyllysine-residue succinyltransferase] S-glutaryldihydrolipoyllysine (R02571, EC 2.3.1.61). Catalysed by 2-oxoglutarate dehydrogenase E2 component (dihydrolipoamide succinyltransferase): sucB (H2514_07660).
Enzyme N6-(dihydrolipoyl)lysine => Enzyme N6-(lipoyl)lysine. Enzyme N6-(dihydrolipoyl)lysine + NAD+ <=> Enzyme N6-(lipoyl)lysine + NADH + H+ (R07618, EC 1.8.1.4). Catalysed by dihydrolipoyl dehydrogenase: lpdA (H2514_07665), lpdA (H2514_11815).

Name of this pathway: Lysine degradation - Lysobacter sp. CW239
KEGG pathway lyw00310
Class: Metabolism > Amino acid metabolism
